# Microbial metabolism in diverse environments - Mycobacterium sp. MOTT36Y (part 3 of 3)
KEGG pathway mmm01120
Organism: Mycobacterium sp. MOTT36Y (Prokaryotes > Bacteria > Actinomycetota > Mycobacterium)
Projected from a reference pathway through KEGG orthologs, so not all of it need apply to this organism.

## Further reactions
- 3-[(3aS,4S,7aS)-7a-Methyl-1,5-dioxo-octahydro-1H-inden-4-yl]propanoate <=> 3-[(3aS,4S,7aS)-7a-Methyl-1,5-dioxo-octahydro-1H-inden-4-yl]propanoyl-CoA. ATP + 3-[(3aS,4S,7aS)-7a-Methyl-1,5-dioxo-octahydro-1H-inden-4-yl]propanoate + CoA <=> AMP + Diphosphate + 3-[(3aS,4S,7aS)-7a-Methyl-1,5-dioxo-octahydro-1H-inden-4-yl]propanoyl-CoA (R10769, EC 6.2.1.41). Catalysed by HIP---CoA ligase: W7S_02485, W7S_04130.
- 3-[(3aS,4S,7aS)-7a-Methyl-1,5-dioxo-octahydro-1H-inden-4-yl]propanoyl-CoA <=> 3-[(3aS,4S,5R,7aS)-5-Hydroxy-7a-methyl-1-oxooctahydro-1H-inden-4-yl]propanoyl-CoA (R13475, EC 1.1.-.-). Catalysed by hydroxylacyl dehydrogenase: W7S_02495.
- (4R,7R)-4-Isopropenyl-7-methyl-2-oxo-oxepanone <=> (3R)-6-Hydroxy-3-isopropenyl-heptanoate. (4R,7R)-4-Isopropenyl-7-methyl-2-oxo-oxepanone + H2O <=> (3R)-6-Hydroxy-3-isopropenyl-heptanoate (R06390, EC 3.1.1.83). Catalysed by epsilon-lactone hydrolase: W7S_07935, W7S_11140, W7S_15760.
- Cyclohexanone <=> epsilon-Caprolactone. Cyclohexanone + Oxygen + NADPH + H+ <=> epsilon-Caprolactone + NADP+ + H2O (R02231, EC 1.14.13.22). Catalysed by cyclohexanone monooxygenase: W7S_24740, W7S_25210.
- epsilon-Caprolactone <=> 6-Hydroxyhexanoic acid. epsilon-Caprolactone + H2O <=> 6-Hydroxyhexanoic acid (R03751, EC 3.1.1.83). Catalysed by epsilon-lactone hydrolase: W7S_07935, W7S_11140, W7S_15760.
- N-Succinyl-LL-2,6-diaminoheptanedioate <=> LL-2,6-Diaminoheptanedioate. N-Succinyl-LL-2,6-diaminoheptanedioate + H2O <=> Succinate + LL-2,6-Diaminoheptanedioate (R02734, EC 3.5.1.18). Catalysed by succinyl-diaminopimelate desuccinylase: W7S_06120.
- LL-2,6-Diaminoheptanedioate <=> meso-2,6-Diaminoheptanedioate (R02735, EC 5.1.1.7). Catalysed by diaminopimelate epimerase: dapF (W7S_17240).
- meso-2,6-Diaminoheptanedioate <=> L-Lysine. meso-2,6-Diaminoheptanedioate <=> L-Lysine + CO2 (R00451, EC 4.1.1.20). Catalysed by diaminopimelate decarboxylase: W7S_05205, W7S_06550, W7S_14395.
- L-Fuculose 1-phosphate <=> (S)-Lactaldehyde + Glycerone phosphate. L-Fuculose 1-phosphate <=> Glycerone phosphate + (S)-Lactaldehyde (R02262, EC 4.1.2.17). Catalysed by L-fuculose-phosphate aldolase: W7S_16450, W7S_21630.
- 2-Hydroxycyclohexan-1-one <=> 1-Oxa-2-oxo-3-hydroxycycloheptane. NADPH + 2-Hydroxycyclohexan-1-one + H+ + Oxygen <=> NADP+ + 1-Oxa-2-oxo-3-hydroxycycloheptane + H2O (R06622, EC 1.14.13.22). Catalysed by cyclohexanone monooxygenase: W7S_24740, W7S_25210.
- 2-Carboxy-2,5-dihydro-5-oxofuran-2-acetate <=> 3-Carboxy-cis,cis-muconate (R03307, EC 5.5.1.2). Catalysed by 3-carboxy-cis,cis-muconate cycloisomerase: W7S_16745.
- 2-Carboxy-2,5-dihydro-5-oxofuran-2-acetate <=> 2-Oxo-2,3-dihydrofuran-5-acetate. 2-Carboxy-2,5-dihydro-5-oxofuran-2-acetate <=> 2-Oxo-2,3-dihydrofuran-5-acetate + CO2 (R03470, EC 4.1.1.44). Catalysed by 4-carboxymuconolactone decarboxylase: W7S_02985, W7S_03915, W7S_10010, W7S_16940, W7S_18950.
- D-Allose 6-phosphate <=> D-Allulose 6-phosphate (R09030, EC 5.3.1.6). Catalysed by ribose 5-phosphate isomerase B: W7S_07510.
- 3-Hydroxy-3-(4-methylpent-3-en-1-yl)glutaryl-CoA <=> 7-Methyl-3-oxo-6-octenoyl-CoA. 3-Hydroxy-3-(4-methylpent-3-en-1-yl)glutaryl-CoA <=> 7-Methyl-3-oxo-6-octenoyl-CoA + Acetate (R08090, EC 4.1.3.4). Catalysed by hydroxymethylglutaryl-CoA lyase: W7S_08070, W7S_19385.
- 7-Methyl-3-oxo-6-octenoyl-CoA <=> 5-Methylhex-4-enoyl-CoA + Acetyl-CoA. 7-Methyl-3-oxo-6-octenoyl-CoA + CoA <=> 5-Methylhex-4-enoyl-CoA + Acetyl-CoA (R08091, EC 2.3.1.16). Catalysed by acetyl-CoA acyltransferase: W7S_03540, W7S_03790, W7S_05785, W7S_09785, W7S_17550, W7S_20215.
- (2E)-5-Methylhexa-2,4-dienoyl-CoA <=> 3-Hydroxy-5-methylhex-4-enoyl-CoA. (2E)-5-Methylhexa-2,4-dienoyl-CoA + H2O <=> 3-Hydroxy-5-methylhex-4-enoyl-CoA (R08093, EC 4.2.1.17). Catalysed by enoyl-CoA hydratase: W7S_05385, W7S_07400, W7S_15625, W7S_18680; 3-hydroxyacyl-CoA dehydrogenase / enoyl-CoA hydratase / 3-hydroxybutyryl-CoA epimerase: W7S_04180.
- 3-Hydroxy-5-methylhex-4-enoyl-CoA <=> 5-Methyl-3-oxo-4-hexenoyl-CoA. 3-Hydroxy-5-methylhex-4-enoyl-CoA + NAD+ <=> 5-Methyl-3-oxo-4-hexenoyl-CoA + NADH + H+ (R08094, EC 1.1.1.35). Catalysed by 3-hydroxyacyl-CoA dehydrogenase / enoyl-CoA hydratase / 3-hydroxybutyryl-CoA epimerase: W7S_04180.
- 5-Methyl-3-oxo-4-hexenoyl-CoA <=> 3-Methylcrotonyl-CoA. 5-Methyl-3-oxo-4-hexenoyl-CoA + CoA <=> 3-Methylcrotonyl-CoA + Acetyl-CoA (R08095, EC 2.3.1.16). Catalysed by acetyl-CoA acyltransferase: W7S_03540, W7S_03790, W7S_05785, W7S_09785, W7S_17550, W7S_20215.
- O-Phospho-L-serine <=> 3-Phosphonooxypyruvate. O-Phospho-L-serine + 2-Oxoglutarate <=> 3-Phosphonooxypyruvate + L-Glutamate (R04173, EC 2.6.1.52). Catalysed by phosphoserine aminotransferase: W7S_04350.
- 2,3,4,5-Tetrahydrodipicolinate <=> (2S,4S)-4-Hydroxy-2,3,4,5-tetrahydrodipicolinate. 2,3,4,5-Tetrahydrodipicolinate + NAD+ + H2O <=> (2S,4S)-4-Hydroxy-2,3,4,5-tetrahydrodipicolinate + NADH + H+ (R04198, EC 1.17.1.8). Catalysed by 4-hydroxy-tetrahydrodipicolinate reductase: W7S_17450, W7S_17460.
- 2,3,4,5-Tetrahydrodipicolinate <=> (2S,4S)-4-Hydroxy-2,3,4,5-tetrahydrodipicolinate. 2,3,4,5-Tetrahydrodipicolinate + NADP+ + H2O <=> (2S,4S)-4-Hydroxy-2,3,4,5-tetrahydrodipicolinate + NADPH + H+ (R04199, EC 1.17.1.8). Catalysed by 4-hydroxy-tetrahydrodipicolinate reductase: W7S_17450, W7S_17460.
- Protoanemonin <=> cis-Acetylacrylate. Protoanemonin + H2O <=> cis-Acetylacrylate (R05510, EC 3.1.1.45). Catalysed by carboxymethylenebutenolidase: W7S_11760, W7S_17400.
- 2,3,4,5-Tetrahydrodipicolinate <=> N-Succinyl-2-L-amino-6-oxoheptanedioate. Succinyl-CoA + 2,3,4,5-Tetrahydrodipicolinate + H2O <=> CoA + N-Succinyl-2-L-amino-6-oxoheptanedioate (R04365, EC 2.3.1.117). Catalysed by 2,3,4,5-tetrahydropyridine-2,6-dicarboxylate N-succinyltransferase: W7S_06105.
- N-Succinyl-LL-2,6-diaminoheptanedioate <=> N-Succinyl-2-L-amino-6-oxoheptanedioate. N-Succinyl-LL-2,6-diaminoheptanedioate + 2-Oxoglutarate <=> N-Succinyl-2-L-amino-6-oxoheptanedioate + L-Glutamate (R04475, EC 2.6.1.17). Catalysed by acetylornithine/N-succinyldiaminopimelate aminotransferase: argD (W7S_14670); N-succinyldiaminopimelate aminotransferase: W7S_04170.
- cis-4-Carboxymethylenebut-2-en-4-olide <=> 2-Maleylacetate. cis-4-Carboxymethylenebut-2-en-4-olide + H2O <=> 2-Maleylacetate (R03893, EC 3.1.1.45). Catalysed by carboxymethylenebutenolidase: W7S_11760, W7S_17400.
- 3-Sulfocatechol <=> 2-Hydroxymuconate. 3-Sulfocatechol + Oxygen + H2O <=> 2-Hydroxymuconate + Sulfite (R07795, EC 1.13.11.2). Catalysed by catechol 2,3-dioxygenase: W7S_08125.
- 1,2-Dichloroethane <=> 2-Chloroethanol. 1,2-Dichloroethane + H2O <=> 2-Chloroethanol + Hydrochloric acid (R05284, EC 3.8.1.5). Catalysed by haloalkane dehalogenase: W7S_01535, W7S_09820.
- Chloroacetaldehyde <=> Chloroacetic acid. Chloroacetaldehyde + NAD+ + H2O <=> Chloroacetic acid + NADH + H+ (R05286, EC 1.2.1.3). Catalysed by aldehyde dehydrogenase (NAD+): W7S_02970, W7S_03920, W7S_04005, W7S_05780, W7S_06085, W7S_07225, W7S_08335, W7S_08775, W7S_08945, W7S_16945, W7S_24370, W7S_24905, W7S_25190.
- Chloroacetic acid <=> Glycolate. Chloroacetic acid + H2O <=> Glycolate + Hydrochloric acid (R05287, EC 3.8.1.2). Catalysed by 2-haloacid dehalogenase: W7S_00705, W7S_03120.
- trans-1,3-Dichloropropene <=> trans-3-Chloro-2-propene-1-ol. trans-1,3-Dichloropropene + H2O <=> trans-3-Chloro-2-propene-1-ol + Hydrochloric acid (R05367, EC 3.8.1.5). Catalysed by haloalkane dehalogenase: W7S_01535, W7S_09820.
- trans-3-Chloro-2-propene-1-ol <=> trans-3-Chloroallyl aldehyde. trans-3-Chloro-2-propene-1-ol + NAD+ <=> trans-3-Chloroallyl aldehyde + NADH + H+ (R05233, EC 1.1.1.1). Catalysed by S-(hydroxymethyl)glutathione dehydrogenase / alcohol dehydrogenase: W7S_02935, W7S_09780; alcohol dehydrogenase, propanol-preferring: W7S_13045.
- trans-3-Chloroallyl aldehyde <=> trans-3-Chloroacrylic acid. trans-3-Chloroallyl aldehyde + H2O <=> trans-3-Chloroacrylic acid + 2 H+ (R05237, EC 1.2.1.3). Catalysed by aldehyde dehydrogenase (NAD+): W7S_02970, W7S_03920, W7S_04005, W7S_05780, W7S_06085, W7S_07225, W7S_08335, W7S_08775, W7S_08945, W7S_16945, W7S_24370, W7S_24905, W7S_25190.
- cis-1,3-Dichloropropene <=> cis-3-Chloro-2-propene-1-ol. cis-1,3-Dichloropropene + H2O <=> cis-3-Chloro-2-propene-1-ol + Hydrochloric acid (R05368, EC 3.8.1.5). Catalysed by haloalkane dehalogenase: W7S_01535, W7S_09820.
- cis-3-Chloro-2-propene-1-ol <=> cis-3-Chloroallyl aldehyde. cis-3-Chloro-2-propene-1-ol + NAD+ <=> cis-3-Chloroallyl aldehyde + NADH + H+ (R05234, EC 1.1.1.1). Catalysed by S-(hydroxymethyl)glutathione dehydrogenase / alcohol dehydrogenase: W7S_02935, W7S_09780; alcohol dehydrogenase, propanol-preferring: W7S_13045.
- cis-3-Chloroallyl aldehyde <=> cis-3-Chloroacrylic acid. cis-3-Chloroallyl aldehyde + H2O <=> cis-3-Chloroacrylic acid + 2 H+ (R05238, EC 1.2.1.3). Catalysed by aldehyde dehydrogenase (NAD+): W7S_02970, W7S_03920, W7S_04005, W7S_05780, W7S_06085, W7S_07225, W7S_08335, W7S_08775, W7S_08945, W7S_16945, W7S_24370, W7S_24905, W7S_25190.
- 1,3,4,6-Tetrachloro-1,4-cyclohexadiene <=> 2,4,5-Trichloro-2,5-cyclohexadiene-1-ol. 1,3,4,6-Tetrachloro-1,4-cyclohexadiene + H2O <=> 2,4,5-Trichloro-2,5-cyclohexadiene-1-ol + Hydrochloric acid (R05369, EC 3.8.1.5). Catalysed by haloalkane dehalogenase: W7S_01535, W7S_09820.
- 2,4,5-Trichloro-2,5-cyclohexadiene-1-ol <=> 2,5-Dichloro-2,5-cyclohexadiene-1,4-diol. 2,4,5-Trichloro-2,5-cyclohexadiene-1-ol + H2O <=> 2,5-Dichloro-2,5-cyclohexadiene-1,4-diol + Hydrochloric acid (R05370, EC 3.8.1.5). Catalysed by haloalkane dehalogenase: W7S_01535, W7S_09820.
- Hydroxylaminobenzene <=> 2-Aminophenol. 2-Aminophenol <=> Hydroxylaminobenzene (R05383, EC 5.4.4.1). Catalysed by (hydroxyamino)benzene mutase: W7S_21220.
- 3-Vinylcatechol <=> 2-Hydroxy-6-oxoocta-2,4,7-trienoate. 3-Vinylcatechol + Oxygen <=> 2-Hydroxy-6-oxoocta-2,4,7-trienoate (R05404, EC 1.13.11.2). Catalysed by catechol 2,3-dioxygenase: W7S_08125.
- 2-Hydroxy-6-oxoocta-2,4,7-trienoate <=> 2-Hydroxy-2,4-pentadienoate + Acrylic acid. 2-Hydroxy-6-oxoocta-2,4,7-trienoate + H2O <=> 2-Hydroxy-2,4-pentadienoate + Acrylic acid (R05362, EC 3.7.1.9). Catalysed by 2-hydroxymuconate-semialdehyde hydrolase: W7S_03620.
- Phenylacetaldehyde <=> Phenylacetic acid. Phenylacetaldehyde + NAD+ + H2O <=> Phenylacetic acid + NADH + H+ (R02536, EC 1.2.1.39). Catalysed by phenylacetaldehyde dehydrogenase: W7S_09675, W7S_12585.
- Benzoylacetyl-CoA <=> Benzoyl-CoA. Benzoylacetyl-CoA + CoA <=> Benzoyl-CoA + Acetyl-CoA (R05506, EC 2.3.1.16). Catalysed by acetyl-CoA acyltransferase: W7S_03540, W7S_03790, W7S_05785, W7S_09785, W7S_17550, W7S_20215.
- 3-(2,3-Dihydroxyphenyl)propanoate <=> 2-Hydroxy-6-oxonona-2,4-diene-1,9-dioate. 3-(2,3-Dihydroxyphenyl)propanoate + Oxygen <=> 2-Hydroxy-6-oxonona-2,4-diene-1,9-dioate (R04376, EC 1.13.11.16). Catalysed by 2,3-dihydroxyphenylpropionate 1,2-dioxygenase: mhpB.
- 3-(3-Hydroxyphenyl)propanoic acid <=> 3-(2,3-Dihydroxyphenyl)propanoate. 3-(3-Hydroxyphenyl)propanoic acid + Oxygen + NADH + H+ <=> 3-(2,3-Dihydroxyphenyl)propanoate + H2O + NAD+ (R06786, EC 1.14.13.127). Catalysed by 3-(3-hydroxy-phenyl)propionate hydroxylase: mhpA.
- Phenylpropanoate <=> cis-3-(Carboxy-ethyl)-3,5-cyclo-hexadiene-1,2-diol. Phenylpropanoate + Oxygen + NADH + H+ <=> cis-3-(Carboxy-ethyl)-3,5-cyclo-hexadiene-1,2-diol + NAD+ (R06782, EC 1.14.12.19). Catalysed by 3-phenylpropionate/trans-cinnamate dioxygenase ferredoxin reductase component: W7S_13005.
- 4-Chlorocatechol <=> 5-Chloro-2-hydroxymuconic semialdehyde. 4-Chlorocatechol + Oxygen <=> 5-Chloro-2-hydroxymuconic semialdehyde (R05406, EC 1.13.11.2). Catalysed by catechol 2,3-dioxygenase: W7S_08125.
- cis-2-Chloro-4-carboxymethylenebut-2-en-1,4-olide <=> 2-Chloromaleylacetate. cis-2-Chloro-4-carboxymethylenebut-2-en-1,4-olide + H2O <=> 2-Chloromaleylacetate (R05511, EC 3.1.1.45). Catalysed by carboxymethylenebutenolidase: W7S_11760, W7S_17400.
- trans-4-Carboxymethylenebut-2-en-4-olide <=> 2-Maleylacetate. trans-4-Carboxymethylenebut-2-en-4-olide + H2O <=> 2-Maleylacetate (R06838, EC 3.1.1.45). Catalysed by carboxymethylenebutenolidase: W7S_11760, W7S_17400.
- Biuret <=> Urea-1-carboxylate. Biuret + H2O <=> Urea-1-carboxylate + Ammonia (R05563, EC 3.5.1.84). Catalysed by biuret amidohydrolase: W7S_07025.
- (4S,7R)-4-Isopropenyl-7-methyl-2-oxo-oxepanone <=> (3S)-6-Hydroxy-3-isopropenyl-heptanoate. (4S,7R)-4-Isopropenyl-7-methyl-2-oxo-oxepanone + H2O <=> (3S)-6-Hydroxy-3-isopropenyl-heptanoate (R06392, EC 3.1.1.83). Catalysed by epsilon-lactone hydrolase: W7S_07935, W7S_11140, W7S_15760.
- (R)-Limonene <=> Limonene-1,2-epoxide. (R)-Limonene + NADH + Oxygen + H+ <=> Limonene-1,2-epoxide + NAD+ + H2O (R06398, EC 1.14.13.107). Catalysed by limonene 1,2-monooxygenase: W7S_02200, W7S_12680.
- Limonene-1,2-epoxide <=> Limonene-1,2-diol. Limonene-1,2-epoxide + H2O <=> Limonene-1,2-diol (R05784, EC 3.3.2.8). Catalysed by limonene-1,2-epoxide hydrolase: W7S_08490, W7S_08495, W7S_12310, W7S_17310.
- 2,5-Dichloro-carboxymethylenebut-2-en-4-olide <=> 2,5-Dichloro-4-oxohex-2-enedioate. 2,5-Dichloro-carboxymethylenebut-2-en-4-olide + H2O <=> 2,5-Dichloro-4-oxohex-2-enedioate (R06835, EC 3.1.1.45). Catalysed by carboxymethylenebutenolidase: W7S_11760, W7S_17400.
- 4'-Hydroxyacetophenone <=> 4-Hydroxyphenyl acetate. 4'-Hydroxyacetophenone + NADPH + H+ + Oxygen <=> 4-Hydroxyphenyl acetate + NADP+ + H2O (R06892, EC 1.14.13.84). Catalysed by 4-hydroxyacetophenone monooxygenase: W7S_12815.
- 1-Hydroxymethylnaphthalene <=> 1-Naphthaldehyde. 1-Hydroxymethylnaphthalene + NAD+ <=> 1-Naphthaldehyde + NADH + H+ (R06917, EC 1.1.1.1). Catalysed by S-(hydroxymethyl)glutathione dehydrogenase / alcohol dehydrogenase: W7S_02935, W7S_09780; alcohol dehydrogenase, propanol-preferring: W7S_13045.
- (2-Naphthyl)methanol <=> 2-Naphthaldehyde. (2-Naphthyl)methanol + NAD+ <=> 2-Naphthaldehyde + NADH + H+ (R06927, EC 1.1.1.1). Catalysed by S-(hydroxymethyl)glutathione dehydrogenase / alcohol dehydrogenase: W7S_02935, W7S_09780; alcohol dehydrogenase, propanol-preferring: W7S_13045.
- 2-Phenylacetamide <=> Phenylacetic acid. 2-Phenylacetamide + H2O <=> Phenylacetic acid + Ammonia (R02540, EC 3.5.1.4). Catalysed by amidase: W7S_02870, W7S_06385, W7S_09445, W7S_17875.
- Phenylacetonitrile <=> Phenylacetic acid. Phenylacetonitrile + 2 H2O <=> Phenylacetic acid + Ammonia (R07855, EC 3.5.5.1). Catalysed by nitrilase: W7S_20220.
- beta-1,2,3,4,5,6-Hexachlorocyclohexane <=> beta-2,3,4,5,6-Pentachlorocyclohexanol. beta-1,2,3,4,5,6-Hexachlorocyclohexane + H2O <=> beta-2,3,4,5,6-Pentachlorocyclohexanol + Hydrochloric acid (R07669, EC 3.8.1.5). Catalysed by haloalkane dehalogenase: W7S_01535, W7S_09820.
- beta-2,3,4,5,6-Pentachlorocyclohexanol <=> beta-2,3,5,6-Tetrachloro-1,4-cyclohexanediol. beta-2,3,4,5,6-Pentachlorocyclohexanol + H2O <=> beta-2,3,5,6-Tetrachloro-1,4-cyclohexanediol + Hydrochloric acid (R07670, EC 3.8.1.5). Catalysed by haloalkane dehalogenase: W7S_01535, W7S_09820.
- Thiobenzamide <=> Thiobenzamide S-oxide. Thiobenzamide + Oxygen + NADPH + H+ <=> Thiobenzamide S-oxide + NADP+ + H2O (R07836, EC 1.14.13.-). Catalysed by monooxygenase: W7S_00880.
- Thiobenzamide S-oxide <=> Thiobenzamide S,S-dioxide. Thiobenzamide S-oxide + NADPH + H+ + Oxygen <=> Thiobenzamide S,S-dioxide + NADP+ + H2O (R07837, EC 1.14.13.-). Catalysed by monooxygenase: W7S_00880.
- Benzonitrile <=> Benzoate. Benzonitrile + 2 H2O <=> Benzoate + Ammonia (R05591, EC 3.5.5.1). Catalysed by nitrilase: W7S_20220.
- Benzamide <=> Benzoate. Benzamide + H2O <=> Benzoate + Ammonia (R05590, EC 3.5.1.4). Catalysed by amidase: W7S_02870, W7S_06385, W7S_09445, W7S_17875.
- 2,4-Diamino-6-nitrotoluene <=> 4-Acetamido-2-amino-6-nitrotoluene. 2,4-Diamino-6-nitrotoluene + Acetyl-CoA <=> 4-Acetamido-2-amino-6-nitrotoluene + CoA (R08036, EC 2.3.1.5). Catalysed by arylamine N-acetyltransferase: W7S_02460.
- 5-Fluoromuconolactone <=> 2-Maleylacetate. 5-Fluoromuconolactone + H2O <=> 2-Maleylacetate + Hydrofluoric acid (R08120, EC 3.1.1.45). Catalysed by carboxymethylenebutenolidase: W7S_11760, W7S_17400.
- 4-Fluoromuconolactone <=> 2-Maleylacetate. 4-Fluoromuconolactone + H2O <=> 2-Maleylacetate + Hydrofluoric acid (R08121, EC 3.1.1.45). Catalysed by carboxymethylenebutenolidase: W7S_11760, W7S_17400.
- L-Fucose <=> L-Fucono-1,5-lactone. L-Fucose + NAD+ <=> L-Fucono-1,5-lactone + NADH + H+ (R08926, EC 1.1.1.122). Catalysed by D-threo-aldose 1-dehydrogenase: W7S_05030.
- 2,3,5-Trichlorodienelactone <=> 2,3,5-Trichloromaleylacetate. 2,3,5-Trichlorodienelactone + H2O <=> 2,3,5-Trichloromaleylacetate (R09136, EC 3.1.1.45). Catalysed by carboxymethylenebutenolidase: W7S_11760, W7S_17400.
- 3-Chloro-2-methyldienelactone <=> 3-Chloro-2-methylmaleylacetate. 3-Chloro-2-methyldienelactone + H2O <=> 3-Chloro-2-methylmaleylacetate (R09220, EC 3.1.1.45). Catalysed by carboxymethylenebutenolidase: W7S_11760, W7S_17400.
- 2-Chloro-5-methyl-cis-dienelactone <=> 2-Chloro-5-methylmaleylacetate. 2-Chloro-5-methyl-cis-dienelactone + H2O <=> 2-Chloro-5-methylmaleylacetate (R09222, EC 3.1.1.45). Catalysed by carboxymethylenebutenolidase: W7S_11760, W7S_17400.
- (S)-Limonene <=> (4S)-Limonene-1,2-epoxide. (S)-Limonene + NADH + H+ + Oxygen <=> (4S)-Limonene-1,2-epoxide + NAD+ + H2O (R09385, EC 1.14.13.107). Catalysed by limonene 1,2-monooxygenase: W7S_02200, W7S_12680.
- (4S)-Limonene-1,2-epoxide <=> (1R,2R,4S)-Limonene-1,2-diol. (4S)-Limonene-1,2-epoxide + H2O <=> (1R,2R,4S)-Limonene-1,2-diol (R09387, EC 3.3.2.8). Catalysed by limonene-1,2-epoxide hydrolase: W7S_08490, W7S_08495, W7S_12310, W7S_17310.
- (S)-Limonene <=> (4S)-Limonene-1,2-epoxide. (S)-Limonene + NADPH + Oxygen + H+ <=> (4S)-Limonene-1,2-epoxide + NADP+ + H2O (R09389, EC 1.14.13.107). Catalysed by limonene 1,2-monooxygenase: W7S_02200, W7S_12680.
- (R)-Limonene <=> Limonene-1,2-epoxide. (R)-Limonene + NADPH + Oxygen + H+ <=> Limonene-1,2-epoxide + NADP+ + H2O (R09393, EC 1.14.13.107). Catalysed by limonene 1,2-monooxygenase: W7S_02200, W7S_12680.
- Cholesterol <=> Cholest-4-en-3-one. Cholesterol + NAD+ <=> Cholest-4-en-3-one + NADH + H+ (R09920, EC 1.1.1.145, 5.3.3.1). Catalysed by 3beta-hydroxy-Delta5-steroid dehydrogenase / steroid Delta-isomerase: W7S_05545.
- 5alpha-Androstane-3,17-dione <=> Androstenedione. 5alpha-Androstane-3,17-dione + Acceptor <=> Androstenedione + Reduced acceptor (R01834, EC 1.3.99.5). Catalysed by 3-oxo-5alpha-steroid 4-dehydrogenase: W7S_13850.
- 5-Androstene-3,17-dione <=> Androstenedione (R09955, EC 5.3.3.1). Catalysed by steroid Delta-isomerase: W7S_02670, W7S_02930, W7S_05455, W7S_06520.
- Methanesulfonic acid <=> Sulfite. Methanesulfonic acid + Reduced FMN + Oxygen <=> FMN + Sulfite + H2O + Formaldehyde (R10206, EC 1.14.14.34, 1.14.14.5). Catalysed by alkanesulfonate monooxygenase: W7S_16330, W7S_22730.
- 3,24-Dioxocholest-4-en-26-oyl-CoA <=> 3-Oxochol-4-en-24-oyl-CoA. 3,24-Dioxocholest-4-en-26-oyl-CoA + CoA <=> 3-Oxochol-4-en-24-oyl-CoA + Propanoyl-CoA (R13467, EC 2.3.1.16). Catalysed by acetyl-CoA acyltransferase: W7S_03540, W7S_03790, W7S_05785, W7S_09785, W7S_17550, W7S_20215.
- 3-Oxochol-4-en-24-oyl-CoA <=> 3-Oxochol-4,22-dien-24-oyl-CoA. 3-Oxochol-4-en-24-oyl-CoA + Acceptor <=> 3-Oxochol-4,22-dien-24-oyl-CoA + Reduced acceptor (R13468, EC 1.3.99.-). Catalysed by 3-oxochol-4-en-24-oyl-CoA dehydrogenase: W7S_02415.
- 3,22-Dioxochol-4-en-24-oyl-CoA <=> 3-Oxopregnene-20-carboxyl-CoA. 3,22-Dioxochol-4-en-24-oyl-CoA + CoA <=> 3-Oxopregnene-20-carboxyl-CoA + Acetyl-CoA (R13471, EC 2.3.1.16). Catalysed by acetyl-CoA acyltransferase: W7S_03540, W7S_03790, W7S_05785, W7S_09785, W7S_17550, W7S_20215.
- 3-Oxo-4,17-pregnadiene-20-carboxyl-CoA <=> 17-Hydroxy-3-oxo-4-pregnene-20-carboxyl-CoA. 3-Oxo-4,17-pregnadiene-20-carboxyl-CoA + H2O <=> 17-Hydroxy-3-oxo-4-pregnene-20-carboxyl-CoA (R13473, EC 4.2.1.-). Catalysed by 3-oxo-4,17-pregnadiene-20-carboxyl-CoA hydratase alpha subunit: W7S_02590; 3-oxo-4,17-pregnadiene-20-carboxyl-CoA hydratase beta subunit: W7S_02595.
- 17-Hydroxy-3-oxo-4-pregnene-20-carboxyl-CoA <=> Androstenedione. 17-Hydroxy-3-oxo-4-pregnene-20-carboxyl-CoA <=> Androstenedione + Propanoyl-CoA (R13474, EC 4.1.3.-). Catalysed by 17-hydroxy-3-oxo-4-pregnene-20-carboxyl-CoA lyase: W7S_02600.
- 3-[(3aS,4S,5R,7aS)-5-Hydroxy-7a-methyl-1-oxooctahydro-1H-inden-4-yl]-3-oxopropanoyl-CoA <=> (3aS,4S,5R,7aS)-5-Hydroxy-7a-methyl-1-oxooctahydro-1H-indene-4-carboxyl-CoA + Acetyl-CoA. 3-[(3aS,4S,5R,7aS)-5-Hydroxy-7a-methyl-1-oxooctahydro-1H-inden-4-yl]-3-oxopropanoyl-CoA + CoA <=> (3aS,4S,5R,7aS)-5-Hydroxy-7a-methyl-1-oxooctahydro-1H-indene-4-carboxyl-CoA + Acetyl-CoA (R13479, EC 2.3.1.16). Catalysed by acetyl-CoA acyltransferase: W7S_03540, W7S_03790, W7S_05785, W7S_09785, W7S_17550, W7S_20215.
- (3aS,4S,5R,7aS)-5-Hydroxy-7a-methyl-1-oxooctahydro-1H-indene-4-carboxyl-CoA <=> (7aS)-7a-Methyl-1,5-dioxo-2,3,5,6,7,7a-hexahydro-1H-indene-4-carboxyl-CoA (R13480). Catalysed by hydroxylacyl dehydrogenase: W7S_02495; acyl-CoA dehydrogenase: W7S_02525.
- (3R)-2-(2-carboxyethyl)-3-methyl-6-oxocyclohex-1-ene-1-carboxyl-CoA <=> 9-Carboxy-6-methyl-3,7-dioxononanoyl-CoA. (3R)-2-(2-carboxyethyl)-3-methyl-6-oxocyclohex-1-ene-1-carboxyl-CoA + H2O <=> 9-Carboxy-6-methyl-3,7-dioxononanoyl-CoA (R13482, EC 4.1.-.-). Catalysed by COCHEA-CoA hydrolase alpha subunit: W7S_02535; COCHEA-CoA hydrolase beta subunit: W7S_02530.
- 9-Carboxy-6-methyl-3,7-dioxononanoyl-CoA <=> 7-Carboxy-4-methyl-5-oxoheptanoyl-CoA. 9-Carboxy-6-methyl-3,7-dioxononanoyl-CoA + CoA <=> 7-Carboxy-4-methyl-5-oxoheptanoyl-CoA + Acetyl-CoA (R13483, EC 2.3.1.16). Catalysed by acetyl-CoA acyltransferase: W7S_03540, W7S_03790, W7S_05785, W7S_09785, W7S_17550, W7S_20215.

## Other genes on the map
- W7S_04155: far [K01796; EC 5.1.99.4]
- W7S_05830: mcr [K01796; EC 5.1.99.4]
- W7S_08365: L-carnitine dehydratase/bile acid-inducible protein F [K01796; EC 5.1.99.4]
- W7S_18875: alpha-methylacyl-CoA racemase [K01796; EC 5.1.99.4]
- W7S_02580: 3-oxo-4-pregnene-20-carboxyl-CoA dehydrogenase alpha subunit [K22821; EC 1.3.99.-]
- W7S_02585: 3-oxo-4-pregnene-20-carboxyl-CoA dehydrogenase beta subunit [K22822; EC 1.3.99.-]
- W7S_02470: 5OH-HIP-CoA dehydrogenase [K28221; EC 1.3.99.-]
- W7S_02550: 3-hydroxyl acyl-CoA dehydrogenase [K28225; EC 1.1.-.-]
- W7S_02540: HIEC-CoA hydrolase [K28227; EC 4.1.-.-]
- W7S_02480: acyl-CoA dehydrogenase [K28230; EC 1.3.99.-]

## Modules complete in this genome
- Pentose phosphate pathway (Pentose phosphate cycle) (M00004)
- Pentose phosphate pathway, oxidative phase, glucose-6P => ribulose-5P (M00006)
- Pentose phosphate pathway, non-oxidative phase, fructose-6P => ribose-5P (M00007)
- Assimilatory sulfate reduction, sulfate => H2S (M00176)
- Trans-cinnamate degradation, trans-cinnamate => acetyl-CoA (M00545)
- Dissimilatory nitrate reduction, nitrate => ammonia (M00530)
- Catechol meta-cleavage, catechol => acetyl-CoA / 4-methylcatechol => propanoyl-CoA (M00569)
- Phosphate acetyltransferase-acetate kinase pathway, acetyl-CoA => acetate (M00579)
- CAM (Crassulacean acid metabolism), dark (M00168)
- Methylcitrate cycle (M00982)
